Exchange and demand reactions in Bradyrhizobium diazoefficiens USDA 110
Subsystem of EMBL GEMs Bradyrhizobium diazoefficiens USDA 110, a genome-scale metabolic model of Bradyrhizobium diazoefficiens USDA 110. It holds 211 reactions.

Boundary reactions, extracellular space, both ways: D-Glucose; H2O; 2-Dehydro-D-gluconate; H+; 3,4-Dihydroxybenzoate; 3,4-Dihydroxy-trans-cinnamate; L-Leucine; 3 Hydroxyphenylacetic acid; 3-Methylbutanoic acid; 3-Oxoadipate; 4-Hydroxybenzoate; L-Alanine; Chloride; L-Arabinose; Acetaldehyde; Acetate; N-Acetylneuraminate; 4-Amino-4-deoxy-L-arabinose modified core oligosaccharide lipid A; Phosphate; Adenosine; Inosine; Ammonium; Adenine; Acetamide; Agmatine; 2-Oxoglutarate; L-Malate; L-Asparagine; D-Alanine; L-Glutamine; Glycine; L-Threonine; L-Arginine; AMP; Cys-Gly; Maltose; D Arabinose; Fe3+; L-Lysine; Ornithine; L-Aspartate; Arsenite; Arsenate; Potassium; L-Proline; Cellobiose; Methanol; Alpha Methyl D glucoside; Beta Methylglucoside; R R 2 3 Butanediol; Butanesulfonate; Butanesulfonate; Butyrate (n-C4:0); Benzoate; Calcium; Choline sulfate; Citrate; Magnesium; Mn2+; Co2+; Zinc; Succinate; Formate; Oxalate; CMP; CO2; Coniferol; Cytosine; Cu2+; Cu+; Cyanate; O2; L-Glutamate; Cytidine; Diacetyl; Deoxyadenosine; DAMP; Decanoate (n-C10:0); DCMP; Deoxycytidine; DGMP; Deoxyguanosine; D-Lactate; Deoxyribose; DTMP; Deoxyuridine; 1-deoxy-D-xylulose; D-Galacturonate; Ethanesulfonate; Ethanesulfonate; Ethanol; H2; Fe2+; Fe-enterobactin; Folate; D-Fructose; Fumarate; Sn-Glycero-3-phosphocholine; Sn-Glycero-3-phospho-1-inositol; Glycerophosphoserine; D-Galactose; Beta D-Galactose; D-Galactonate; D Galactarate; D-Galactarate; Galactitol; Reduced glutathione; D-Glucarate; D-Glucuronate; Glycerol 3-phosphate; Glycine betaine; Glycerol 2-phosphate; (R)-Glycerate; Glycolate; Glycerol; 4-Amino-4-deoxy-L-arabinose modified core oligosaccharide lipid A (G. metallireducens, variant 1); GMP; Guanosine; Oxidized glutathione; Hydrogen peroxide; Guanine; Hydrogen sulfide; 3-hydroxycinnamic acid; Hexanesulfonate; L-Histidine; 4-Hydroxyphenylacetate; 3-(3-hydroxy-phenyl)propionate; Hypoxanthine; Hexanoate (n-C6:0); Taurine; Isocitrate; L-Isoleucine; IMP; Myo-Inositol; Isethionic acid; Isethionate; KDO(2)-lipid IV(A); Lactose; KDO(2)-lipid (A); L-Lactate; Laminaribiose; Laminarin (n=30 repeat units, beta -1,3 glc); D-Malate; Maltoheptaose; Two linked disacharide pentapeptide murein units (uncrosslinked, middle of chain); Two disacharide linked murein units, pentapeptide crosslinked tetrapeptide (A2pm->D-ala) (middle of chain); Three disacharide linked murein units (pentapeptide crosslinked tetrapeptide (A2pm->D-ala) tetrapeptide corsslinked tetrapeptide (A2pm->D-ala)) (middle of chain); Two disacharide linked murein units, tetrapeptide corsslinked tetrapeptide (A2pm->D-ala) (middle of chain); Three disacharide linked murein units (tetrapeptide crosslinked tetrapeptide (A2pm->D-ala) & tetrapeptide corsslinked tetrapeptide (A2pm->D-ala)) (middle of chain); Two linked disacharide pentapeptide and tetrapeptide murein units (uncrosslinked, middle of chain).

Boundary reactions, extracellular space, both ways: Two linked disacharide tetrapeptide murein units (uncrosslinked, middle of chain); Two linked disacharide tetrapeptide and tripeptide murein units (uncrosslinked, middle of chain); Two linked disacharide pentapeptide and tripeptide murein units (uncrosslinked, middle of chain); L-Methionine; Molybdate; Methanesulfonate; NMN; Nitrite; UMP; N Ribosylnicotinamide C11H15N2O5; Nitrate; Nitric oxide; Uridine; Oxaloacetate; Octanoate (n-C8:0); Orotate; Phenylacetic acid; Propionate (n-C3:0); Phenylpropanoate; L-Prolinylglycine; Putrescine; Pyruvate; Quinate; Sulfate; Urate; L-Valine; Ribitol; Spermidine; D-Ribose; Salmochelin-S4; D-Sorbitol; Shikimate; Sulfite; Sulfur; Sulfoacetate; Sulfoacetate; Trans 4 Hydroxycinnamate; D-tartrate; L-tartrate; Thymidine; Trimethylamine; Trimethylamine N-oxide; Toluene; Trehalose; Thiosulfate; Uracil; Xanthine; Xanthosine 5'-phosphate; Xanthosine; Xylan (12 backbone units, 3 glcur side chain); Xylan (4 backbone units, 1 glcur side chain); Xylan (8 backbone units, 2 glcur side chain); D-Xylose; L-Xylulose.

Boundary reactions, cytosol, leaves the system: 2-Octaprenyl-6-hydroxyphenol; 4-Hydroxy-benzyl alcohol; 5'-deoxyribose; Bis-molybdopterin guanine dinucleotide; Heme O; Lipoate (protein bound); Siroheme.